Pyrimidine synthesis in Leptotrichia buccalis C-1013-b
Subsystem of AGORA 1.03 Leptotrichia buccalis C-1013-b, a genome-scale metabolic model of Leptotrichia buccalis C-1013-b. It holds 25 reactions and 16 genes.

1. Carbamoyl-Phosphate Synthase (Glutamine-Hydrolysing) (CBPS), EC 6.3.5.5
   2 ATP + L-glutamine + H2O + Bicarbonate -> 2 ADP + Carbamoyl phosphate + L-glutamate(1-) + 2 H+ + phosphate  (cytosol)
   Genes: 523794.5.peg.1639 or 523794.5.peg.1640

2. aspartate carbamoyltransferase (ASPCT), EC 2.1.3.2
   L-aspartate(1-) + Carbamoyl phosphate -> N-Carbamoyl-L-aspartate + H+ + phosphate  (cytosol)
   Genes: 523794.5.peg.779

3. Dihydroorotase (DHORTS), EC 3.5.2.3
   (S)-dihydroorotate + H2O <-> N-Carbamoyl-L-aspartate + H+  (cytosol)
   Genes: 523794.5.peg.783

4. CTP Synthase (Glutamine) (CTPS2), EC 6.3.4.2
   ATP + L-glutamine + H2O + UTP -> ADP + CTP + L-glutamate(1-) + 2 H+ + phosphate  (cytosol)
   Genes: 523794.5.peg.2221

5. dihydoorotic acid dehydrogenase (quinone8) (DHORD2)
   (S)-dihydroorotate + Ubiquinone-8 -> Orotate + Ubiquinol-8  (cytosol)
   Genes: unknown gene and g.1972.peg.1360

6. Orotidine-5-phosphate pyrophosphate phosphoribosyltransferase (OROTPT)
   Orotate + 5-Phospho-alpha-D-ribose 1-diphosphate -> Orotidine 5-phosphate + Diphosphate  (cytosol)
   Genes: 523794.5.peg.784

7. Orotidine-5-Phosphate Decarboxylase (OMPDC), EC 4.1.1.23
   H+ + Orotidine 5-phosphate -> CO2 + UMP  (cytosol)
   Genes: 523794.5.peg.782

8. dihydroorotic acid (menaquinone-8) (DHORD5)
   (S)-dihydroorotate + Menaquinone 8 -> Menaquinol 8 + Orotate  (cytosol)
   Genes: unknown gene and g.1972.peg.1360

9. Fumarate dependent DHORD (DHORDfum), EC 1.3.98.1
   (S)-dihydroorotate + Fumarate -> Orotate + Succinate  (cytosol)
   Genes: 523794.5.peg.2259

10. thymidine kinase GTPThymidine (TMDK2)
   GTP + Thymidine -> dTMP + GDP + H+  (cytosol)

11. Uridine Kinase (ATP:Uridine) (URIK1), EC 2.7.1.213, 2.7.1.48
   ATP + Uridine -> ADP + H+ + UMP  (cytosol)
   Genes: g.1972.peg.532

12. cytidine kinase (dCTP:Cytidine) (URIK10)
   Cytidine + dCTP -> CMP + dCDP + H+  (cytosol)
   Genes: g.1972.peg.532

13. cytidine kinase (dUTP:Cytidine) (URIK11)
   Cytidine + dUTP -> CMP + dUDP + H+  (cytosol)
   Genes: g.1972.peg.532

14. cytidine kinase (dATP:Cytidine) (URIK12)
   Cytidine + dATP -> CMP + dADP + H+  (cytosol)
   Genes: g.1972.peg.532

15. cytidine kinase (dGTP:Cytidine) (URIK13)
   Cytidine + dGTP -> CMP + dGDP + H+  (cytosol)
   Genes: g.1972.peg.532

16. cytidine kinase (dTTP:Cytidine) (URIK14)
   Cytidine + dTTP -> CMP + dTDP + H+  (cytosol)
   Genes: g.1972.peg.532

17. uridine kinase (GTP:Uridine) (URIK2), EC 2.7.1.48
   GTP + Uridine -> GDP + H+ + UMP  (cytosol)
   Genes: g.1972.peg.532

18. Urik3 (URIK3), EC 2.7.1.48
   ITP(3-) + Uridine -> H+ + IDP(3-) + UMP  (cytosol)
   Genes: g.1972.peg.532

19. uridine kinase (UTP:Uridine) (URIK4)
   Uridine + UTP -> H+ + UDP + UMP  (cytosol)
   Genes: g.1972.peg.532

20. uridine kinase (dCTP:Uridine) (URIK5)
   dCTP + Uridine -> dCDP + H+ + UMP  (cytosol)
   Genes: g.1972.peg.532

21. uridine kinase (dUTP:Uridine) (URIK6)
   dUTP + Uridine -> dUDP + H+ + UMP  (cytosol)
   Genes: g.1972.peg.532

22. uridine kinase (dATP:Uridine) (URIK7)
   dATP + Uridine -> dADP + H+ + UMP  (cytosol)
   Genes: g.1972.peg.532

23. uridine kinase (dGTP:Uridine) (URIK8)
   dGTP + Uridine -> dGDP + H+ + UMP  (cytosol)
   Genes: g.1972.peg.532

24. uridine kinase (dTTP:Uridine) (URIK9)
   dTTP + Uridine -> dTDP + H+ + UMP  (cytosol)
   Genes: g.1972.peg.532

25. yUMP synthetase (YUMPS)
   alpha-D-Ribose 5-phosphate + uracil <-> H2O + Pseudouridine 5-phosphate  (cytosol)
   Genes: (g.1972.peg.1327 and g.1972.peg.1857) or (g.1972.peg.1398 and g.1972.peg.99 and unknown gene and g.1972.peg.386 and g.1972.peg.821 and unknown gene)